One subsystem of Path2Models BMID000000142836, a genome-scale metabolic model of Clostridium botulinum (strain H04402 065 / Type A5): 3 reactions and 1 gene.
The model assigns no subsystems; reactions are grouped by the KEGG pathway of their KEGG reaction, so a group may be only a fragment of its pathway. Arrows are two-way because the pipeline did not curate directions.

reaction | equation | compartment | EC | gene rule | PMID
L-Valine:2-oxoglutarate aminotransferase | 3-methyl-2-oxobutanoate + L-glutamate <-> L-valine zwitterion + 2-oxoglutarate | intracellular | 2.6.1.42, 2.6.1.6 | H04402_02836 | -
L-Isoleucine:2-oxoglutarate aminotransferase | 2-oxoglutarate + L-isoleucine zwitterion <-> (S)-3-methyl-2-oxovalerate + L-glutamate | intracellular | 2.6.1.42, 2.6.1.67 | H04402_02836 | -
L-Leucine:2-oxoglutarate aminotransferase | 4-methyl-2-oxopentanoate + L-glutamate <-> L-leucine zwitterion + 2-oxoglutarate | intracellular | 2.6.1.42, 2.6.1.6, 2.6.1.67 | H04402_02836 | -

Subsystem: Glucosinolate biosynthesis